NAD Metabolism in Bacteroides sp.
Subsystem of Bacteroides sp. 3_1_23 (cgj-tang/MAMBO_MCMC_run), a genome-scale metabolic model of Bacteroides sp.. It holds 5 reactions and 7 genes.
The model file names no subsystems; reactions are grouped by the subsystem or pathway that their identifiers have in BiGG, VMH, KEGG or MetaCyc, so a group may be only a fragment of its pathway.

- L-aspartate(1-) + FMN => Reduced FMN + proton + Iminoaspartate in the cytosol. L-aspartate oxidase (EC 1.4.3.16), encoded by 457390.3.peg.2074.
- ATP + Deamino-NAD+ + L-glutamine + Water => AMP + L-glutamate(1-) + proton + Nicotinamide adenine dinucleotide + Diphosphate in the cytosol. NAD synthase (glutamine-hydrolysing) (EC 6.3.5.1), encoded by 0000000.0.peg.992.
- Water + Nicotinate D-ribonucleotide => Nicotinate D-ribonucleoside + hydrogenphosphate in the cytosol. Nicotinate D-ribonucleotide phosphohydrolase (EC 3.1.3.5), encoded by 0000000.0.peg.2257 or (0000000.0.peg.3073 and 0000000.0.peg.3074).
- proton + Nicotinate + alpha-D-Ribose 1-phosphate <=> Nicotinate D-ribonucleoside + hydrogenphosphate in the cytosol. nucleotide phosphatase (EC 2.4.2.1), encoded by 0000000.0.peg.3123 or 0000000.0.peg.3798.
- hydrogenphosphate + N-Ribosylnicotinamide <=> proton + Nicotinamide + alpha-D-Ribose 1-phosphate in the cytosol. purine-nucleoside phosphorylase (EC 3.4.2.1), encoded by 0000000.0.peg.3123 or 0000000.0.peg.3798.